AGORA2 Pseudomonas putida ND6, a genome-scale metabolic model of Pseudomonas putida ND6: subsystems with one or two reactions
Reactions are grouped by the subsystem they have in other AGORA2 strains.

Polycyclic aromatic hydrocarbon degradation
1. Salicylate hydroxylase (EC 1.14.13.1) (1H2NPTH)
   1-Hydroxy-2-naphthoate + 2 H+ + NADH + O2 => 1,2-Naphthalenediol + CO2 + H2O + NAD+  (cytoplasm)
   Genes: YSA_RS23180 or YSA_RS00525 or YSA_RS00090
2. salicylate,NADH:oxygen oxidoreductase (1-hydroxylating, decarboxylating) (SALCACD), EC 1.14.13.1
   H+ + NADH + O2 + Salicylic acid, o-Hydroxybenzoic acid => Catechol + CO2 + H2O + NAD+  (cytoplasm)
   Genes: YSA_RS00525 or YSA_RS00090 or YSA_RS23180

Carbon fixation pathways in prokaryotes
1. 3-Hydroxypropionyl-CoA hydro-lyase (3HPCOAHL)
   3-hydroxypropanoyl-CoA(4-) <=> H2O + acryloyl-CoA(4-)  (cytoplasm)
   Genes: YSA_RS24320 or YSA_RS07705 or YSA_RS24290 or YSA_RS04735 or YSA_RS04280

Phosphonate and phosphinate metabolism
1. 2 aminoethylphosphonate pyruvate transaminase (AEPPT), EC 2.6.1.37
   (2-Aminoethyl)phosphonate + Pyruvate => L-alanine + Phosphonoacetaldehyde  (cytoplasm)
   Genes: YSA_RS03890

Aminobenzoate degradation
1. Acylamide aminohydrolase (BZAMAH), EC 3.5.1.4
   Benzamide + H2O => benzoate + Ammonium  (cytoplasm)
   Genes: YSA_RS15085 or YSA_RS01270 or YSA_RS19265 or YSA_RS17730

Transport, extracellular
1. Benzamide diffusion extracellular to periplasm (BZAMtex)
   Benzamide [extracellular] <=> Benzamide [periplasm]
2. Indole-3-pyruvate decarboxylase (INDPYRD), EC 4.1.1.43, 4.1.1.74
   H+ + Indolepyruvate <=> CO2 + indol-3-ylacetaldehyde  (cytoplasm)
   Genes: YSA_RS01655

Nucleotide sugar metabolism
1. Glucose-1-Phosphate Thymidylyltransferase (G1PTT), EC 2.7.7.24
   dTTP + D-Glucose 1-phosphate + H+ => dTDP-glucose(2-) + Diphosphate  (cytoplasm)
   Genes: YSA_RS06055
2. DTDPglucose 4, 6-Dehydratase (TDPGDH), EC 4.2.1.46
   dTDP-glucose(2-) => dTDP-4-dehydro-6-deoxy-alpha-D-glucose(2-) + H2O  (cytoplasm)
   Genes: YSA_RS06045 or YSA_RS20985

Galactose metabolism
1. UTP-Glucose-1-Phosphate Uridylyltransferase (GALU), EC 2.7.7.9
   D-Glucose 1-phosphate + H+ + UTP <=> Diphosphate + UDPglucose  (cytoplasm)
   Genes: YSA_RS23890
2. UDPglucose 4-Epimerase (UDPG4E), EC 5.1.3.2
   UDPglucose <=> UDP-D-galactose(2-)  (cytoplasm)
   Genes: YSA_RS05960 or YSA_RS23080 or YSA_RS15745 or YSA_RS06035 or YSA_RS27195

Vitamin C metabolism
1. D-Glucuronolactone:NAD+ Oxidoreductase (GLACO), EC 1.2.1.3
   D-glucurono-6,3-lactone + 2 H2O + NAD+ => D-glucarate(2-) + 3 H+ + NADH  (cytoplasm)
   Genes: YSA_RS01495

tRNA Charging
1. glutamyl-tRNA reductase (GLUTRR), EC 1.2.1.70
   L-Glutamyl-tRNA(Glu) + H+ + NADPH => L-Glutamate 1-semialdehyde + NADP+ + tRNA (Glu)  (cytoplasm)
   Genes: YSA_RS17030
2. Glutamyl-tRNA synthetase (GLUTRS), EC 6.1.1.17
   ATP + L-glutamate + tRNA (Glu) => AMP + L-Glutamyl-tRNA(Glu) + Diphosphate  (cytoplasm)
   Genes: YSA_RS05230

Miscellaneous
1. Carboxylic Acid Dissociation (H2CO3D), EC 4.2.1.1
   CO2 + H2O <=> H+ + Bicarbonate  (cytoplasm)
   Genes: YSA_RS13520

Selenoamino acid metabolism
1. Cystathionine Gamma-Lyase (HMR_7137), EC 4.4.1.1
   H2O + selenomethionine <=> 2-Oxobutanoate + Methaneselenol + Ammonium  (cytoplasm)
   Genes: 231023.4.3702.peg
2. Selenophosphate Synthase (SELNPS), EC 2.7.9.3
   ATP + H2O + Selenide => AMP + phosphate + Selenophosphate  (cytoplasm)
   Genes: YSA_RS17510

Biosynthesis of siderophore group nonribosomal peptides
1. isochorismatase (ICHORT), EC 3.3.2.1
   H2O + Isochorismate => 2,3-Dihydro-2,3-dihydroxybenzoate + Pyruvate  (cytoplasm)
   Genes: YSA_RS23960 or YSA_RS23770 or YSA_RS05830 or YSA_RS03780

Aminophosphonate metabolism
1. phosphonoacetaldehyde hydrolase (PACTH), EC 3.11.1.1
   H2O + Phosphonoacetaldehyde => Acetaldehyde + phosphate  (cytoplasm)
   Genes: YSA_RS03895

Oxidative phosphorylation
1. Inorganic Diphosphatase (PPA), EC 3.6.1.1
   H2O + Diphosphate => H+ + 2 phosphate  (cytoplasm)
   Genes: YSA_RS15955 or YSA_RS02080

Others
1. NADPH protein-disulfide oxidoreductase (PRODTHLOX)
   NADP+ + Protein dithiol <=> H+ + NADPH + Protein disulfide  (cytoplasm)
   Genes: YSA_RS16070 or YSA_RS21735
2. Peptide-methionine thioredoxin-disulfide S-oxidoreductase (TRDOXOX)
   H2O + Peptide-L-methionine + Oxidized thioredoxin <=> Peptide-L-methionine (R)-S-oxide + Reduced thioredoxin  (cytoplasm)
   Genes: YSA_RS05580

Lipoate metabolism
1. RE1944 (RE1944C), EC 2.3.1.65
   ATP + Lipoate <=> lipoyl-AMP(1-) + Diphosphate  (cytoplasm)
   Genes: YSA_RS15295